One subsystem of GCF_916862475 (apachecolab/GEM-Generation-Pipeline), a genome-scale metabolic model of an organism or community that the file does not name: 102 reactions and 90 genes.
The model file names no subsystems; reactions are grouped by the subsystem or pathway that their identifiers have in BiGG, VMH, KEGG or MetaCyc, so a group may be only a fragment of its pathway.

- (S)-Propane-1,2-diol [extracellular space] <=> (S)-Propane-1,2-diol [cytosol]. S-Propane-1,2-diol facilitated transport, encoded by WP_227489291.1.
- H+ + L-Lactaldehyde + Nicotinamide adenine dinucleotide - reduced <=> (S)-Propane-1,2-diol + Nicotinamide adenine dinucleotide in the cytosol. Lacaldehyde reductase (S-propane-1,2-diol forming) (EC 1.1.1.77), encoded by WP_056864767.1.
- 2-Dehydro-D-gluconate + H+ + Nicotinamide adenine dinucleotide - reduced => D-Gluconate + Nicotinamide adenine dinucleotide in the cytosol. 2-dehydro-D-gluconate reductase (NADH), encoded by WP_228942583.1.
- D-Gluconate + Nicotinamide adenine dinucleotide <=> 5-Dehydro-D-gluconate + H+ + Nicotinamide adenine dinucleotide - reduced in the cytosol. 5-keto-D-gluconate 5-reductase, encoded by WP_228942597.1.
- 5-Dehydro-D-gluconate + H+ + Nicotinamide adenine dinucleotide - reduced <=> L-Idonate + Nicotinamide adenine dinucleotide in the cytosol. L-idonate 5-dehydrogenase (EC 1.1.1.264, 1.1.1.366), no gene assigned.
- ATP + D-Gluconate => 6-Phospho-D-gluconate + ADP + H+ in the cytosol. Gluconokinase (EC 2.7.1.12), encoded by WP_082503139.1 or WP_228942578.1.
- 2-Dehydro-D-gluconate + H+ + Nicotinamide adenine dinucleotide phosphate - reduced => D-Gluconate + Nicotinamide adenine dinucleotide phosphate in the cytosol. 2-dehydro-D-gluconate reductase (NADPH) (EC 1.1.1.215), encoded by WP_228942583.1.
- N-acetylmuramate 6-phosphate + H2O => N-Acetyl-D-glucosamine 6-phosphate + D-Lactate in the cytosol. N-acetylmuramate 6-phosphate hydrolase (EC 4.2.1.126), no gene assigned.
- N-Acetyl-D-mannosamine 6-phosphate <=> N-Acetyl-D-glucosamine 6-phosphate in the cytosol. N-acetylmannosamine 6-phosphate epimerase (EC 5.1.3.9), no gene assigned.
- Methanol + Nicotinamide adenine dinucleotide <=> Formaldehyde + H+ + Nicotinamide adenine dinucleotide - reduced in the cytosol. Alcohol dehydrogenase (methanol) (EC 1.1.1.244), encoded by WP_056864767.1 or WP_056865846.1 or WP_228941508.1.
- Butanol + Nicotinamide adenine dinucleotide <=> Butanal + H+ + Nicotinamide adenine dinucleotide - reduced in the cytosol. Alcohol dehydrogenase (butanol) (EC 1.1.1.-), encoded by WP_056865846.1 or WP_056865852.1.
- Butanal + H2O + Nicotinamide adenine dinucleotide => Butyrate (n-C4:0) + 2 H+ + Nicotinamide adenine dinucleotide - reduced in the cytosol. Aldehyde dehydrogenase (butanal, NAD), encoded by WP_228941949.1.
- Acetyl-CoA + Butyrate (n-C4:0) => Acetate + Butanoyl-CoA in the cytosol. Acetyl-CoA:butyrate-CoA transferase (EC 2.8.3.8), encoded by WP_228941255.1.
- H2O + Nicotinamide adenine dinucleotide + Phenylacetaldehyde <=> 2 H+ + Nicotinamide adenine dinucleotide - reduced + Phenylacetic acid in the cytosol. Aldehyde dehydrogenase (phenylacetaldehyde, NAD) (EC 1.2.1.39, 1.2.1.5), encoded by WP_228941357.1 or WP_228941949.1.
- ATP + Coenzyme A + Phenylacetic acid => AMP + Phenylacetyl-CoA + Diphosphate in the cytosol. Phenylacetate-CoA ligase (EC 6.2.1.30), encoded by WP_228941650.1.
- H+ + Nicotinamide adenine dinucleotide phosphate - reduced + O2 + Phenylacetyl-CoA => H2O + Nicotinamide adenine dinucleotide phosphate + Ring 1,2-epoxyphenylacetyl-CoA in the cytosol. Ring 1,2-phenylacetyl-CoA epoxidase (NADPH), encoded by (WP_056863217.1 and WP_056903247.1 and WP_228941651.1 and WP_228941652.1) or (WP_056863217.1 and WP_056903247.1 and WP_228941651.1 and WP_228941652.1 and WP_228941653.1).
- Ring 1,2-epoxyphenylacetyl-CoA <=> 2-oxepin-2(3H)-ylideneacetyl-CoA in the cytosol. Ring 1,2-epoxyphenylacetyl-CoA isomerase (oxepin-CoA forming), encoded by WP_056863942.1 or WP_228941688.1.
- 2-oxepin-2(3H)-ylideneacetyl-CoA + 2 H2O + Nicotinamide adenine dinucleotide phosphate => 3-oxo-5,6-dehydrosuberyl-CoA + 2 H+ + Nicotinamide adenine dinucleotide phosphate - reduced in the cytosol. Oxepin-CoA hydrolase/ 3-oxo-5,6-dehydrosuberyl-CoA semialdehyde dehydrogenase (NADP+), encoded by WP_193661202.1.
- 3-oxo-5,6-dehydrosuberyl-CoA + Coenzyme A => 2,3-dehydroadipyl-CoA + Acetyl-CoA in the cytosol. 3-oxo-5,6-dehydrosuberyl-CoA thiolase (EC 2.3.1.223), encoded by (WP_056863942.1 and WP_228941256.1) or (WP_228941256.1 and WP_228941688.1).
- 2,3-dehydroadipyl-CoA + H2O <=> (3S)-3-Hydroxyadipyl-CoA in the cytosol. 2,3-dehydroadipyl-CoA hydratase (EC 4.2.1.17), encoded by WP_228942520.1.
- (3S)-3-Hydroxyadipyl-CoA + Nicotinamide adenine dinucleotide <=> H+ + Nicotinamide adenine dinucleotide - reduced + 3-Oxoadipyl-CoA in the cytosol. 3-hydroxyadipyl-CoA dehydrogenase (NAD+) (EC 1.1.1.157, 1.1.1.35), encoded by WP_200918968.1.
- Acetyl-CoA + Hexanoate (n-C6:0) => Acetate + Hexanoyl-CoA (n-C6:0CoA) in the cytosol. Acetyl-CoA:hexanoate-CoA transferase (EC 2.8.3.8), encoded by WP_228941255.1.
- Allantoate + 2 H2O + 2 H+ => CO2 + 2 Ammonium + (-)-Ureidoglycolate in the cytosol. Allantoate amidohydrolase (EC 3.5.3.9), encoded by WP_228941614.1.
- L-Arginine + H2O => L-Citrulline + Ammonium in the cytosol. Arginine deiminase (EC 3.5.3.6), encoded by WP_056865184.1.
- L-ascorbate-6-phosphate + H2O => 3-keto-L-gulonate-6-phosphate + H+ in the cytosol. L-ascorbate 6-phosphate lactonase (EC 3.1.1.-), no gene assigned.
- 3-keto-L-gulonate-6-phosphate + H+ => CO2 + L-Xylulose 5-phosphate in the cytosol. 3-keto-L-gulonate 6-phosphate decarboxylase (EC 4.1.1.85), no gene assigned.
- L-Xylulose 5-phosphate => L-Ribulose 5-phosphate in the cytosol. L-xylulose 5-phosphate 3-epimerase (EC 5.-.-.-, 5.1.3.22), no gene assigned.
- L-Ribulose 5-phosphate <=> D-Xylulose 5-phosphate in the cytosol. L-ribulose-phosphate 4-epimerase (EC 5.1.3.4), no gene assigned.
- Cyclic diguanosine monophosphate + H2O => 5-Phosphoguanylyl(3->5)guanosine + H+ in the cytosol. 3,5-cyclic-nucleotide phosphodiesterase, encoded by WP_056863963.1 or WP_228941663.1 or WP_228942052.1 or WP_228942830.1 or WP_228942934.1.
- 2,4-Dihydroxyhept-2-enedioate => Pyruvate + Succinic semialdehyde in the cytosol. 2,4-dihydroxyhept-2-ene-1,7-dioic acid aldolase (EC 4.1.2.52), no gene assigned.
- Methylisocitrate <=> Pyruvate + Succinate in the cytosol. Methylisocitrate lyase (EC 4.1.3.30), encoded by WP_228942104.1.
- 2,5-diketo-D-gluconate + H+ + Nicotinamide adenine dinucleotide phosphate - reduced => 2-Dehydro-L-gulonate + Nicotinamide adenine dinucleotide phosphate in the cytosol. 2,5-diketo-D-gluconate reductase, encoded by WP_228941437.1 or WP_228943121.1.
- 2-Dehydro-L-gulonate + H+ + Nicotinamide adenine dinucleotide - reduced => L-Idonate + Nicotinamide adenine dinucleotide in the cytosol. 2-dehydro-L-gulonate reductase (NADH), encoded by WP_228942583.1.
- 2-Dehydro-L-gulonate + H+ + Nicotinamide adenine dinucleotide phosphate - reduced => L-Idonate + Nicotinamide adenine dinucleotide phosphate in the cytosol. 2-dehydro-L-gulonate reductase (NADPH), encoded by WP_228942583.1.
- 2,5-diketo-D-gluconate + H+ + Nicotinamide adenine dinucleotide - reduced => 5-Dehydro-D-gluconate + Nicotinamide adenine dinucleotide in the cytosol. 2,5-diketo-D-gluconate reductase (NADH), encoded by WP_228942583.1.
- 2,5-diketo-D-gluconate + H+ + Nicotinamide adenine dinucleotide phosphate - reduced => 5-Dehydro-D-gluconate + Nicotinamide adenine dinucleotide phosphate in the cytosol. 2,5-diketo-D-gluconate reductase (NADPH) (EC 1.1.1.215), encoded by WP_228942583.1.
- ATP + Deoxyribose => 2-Deoxy-D-ribose 5-phosphate + ADP + H+ in the cytosol. Deoxyribokinase (EC 2.7.1.15), no gene assigned.
- 2-Deoxy-D-ribose 5-phosphate => Acetaldehyde + Glyceraldehyde 3-phosphate in the cytosol. Deoxyribose-phosphate aldolase (EC 4.1.2.4), encoded by WP_228941948.1.
- Acetaldehyde + H2O + Nicotinamide adenine dinucleotide => Acetate + 2 H+ + Nicotinamide adenine dinucleotide - reduced in the cytosol. Aldehyde dehydrogenase (acetaldehyde, NAD) (EC 1.2.1.3, 1.2.1.5), encoded by WP_228941295.1 or WP_228941357.1 or WP_228941949.1.
- Acetaldehyde + H2O + Nicotinamide adenine dinucleotide phosphate => Acetate + 2 H+ + Nicotinamide adenine dinucleotide phosphate - reduced in the cytosol. Aldehyde dehydrogenase (acetaldehyde, NADP) (EC 1.2.1.-, 1.2.1.4, 1.2.1.5), encoded by WP_228941357.1 or WP_228941949.1.
- Glyceraldehyde 3-phosphate + H2O => D-Glyceraldehyde + Phosphate in the cytosol. Glyceraldehyde-3-phosphate phosphatase, encoded by WP_056904048.1.
- D-Glyceraldehyde + H+ + Nicotinamide adenine dinucleotide - reduced <=> Glycerol + Nicotinamide adenine dinucleotide in the cytosol. Alcohol dehydrogenase (glycerol) (EC 1.1.1.21, 1.1.1.72), encoded by WP_056864437.1 or WP_056865852.1 or WP_228942746.1.
- ATP + Glycerol => ADP + Glycerol 3-phosphate + H+ in the cytosol. Glycerol kinase (EC 2.7.1.30), encoded by WP_056862389.1 or WP_056904990.1 or WP_228942145.1.
- Glycerol 3-phosphate + H2O => Glycerol + Phosphate in the cytosol. Glycerol-3-phosphatase (EC 3.1.3.2, 3.1.3.21), encoded by WP_056865892.1 or WP_228943519.1.
- D-tartrate => H2O + Oxaloacetate in the cytosol. D(-)-tartrate dehydratase (EC 4.2.1.81), encoded by WP_200918912.1.
- H2O + Oxaloacetate + Propanoyl-CoA => 2-Methylcitrate + Coenzyme A + H+ in the cytosol. 2-methylcitrate synthase (EC 2.3.3.5), no gene assigned.
- 2-Methylcitrate => Cis-2-Methylaconitate + H2O in the cytosol. 2-methylcitrate dehydratase (EC 4.2.1.79), encoded by WP_228941531.1.
- Cis-2-Methylaconitate + H2O <=> Methylisocitrate in the cytosol. 2-methylisocitrate dehydratase (EC 4.2.1.99), encoded by WP_228943434.1.
- D-Fructose 1-phosphate + H2O => D-Fructose + Phosphate in the cytosol. D-fructose 1-phosphate phosphatase, encoded by WP_056865191.1.
- ATP + D-Fructose => ADP + D-Fructose 6-phosphate + H+ in the cytosol. Hexokinase (D-fructose:ATP) (EC 2.7.1.1, 2.7.1.4), encoded by WP_228942150.1 or WP_228942203.1.
- D-Fructose 6-phosphate + H2O => D-Fructose + Phosphate in the cytosol. D-fructose 6-phosphate phosphatase, encoded by WP_056865191.1.
- D-Mannitol 1-phosphate + Nicotinamide adenine dinucleotide <=> D-Fructose 6-phosphate + H+ + Nicotinamide adenine dinucleotide - reduced in the cytosol. Mannitol-1-phosphate 5-dehydrogenase (EC 1.1.1.17), no gene assigned.
- D-Mannose 6-phosphate <=> D-Fructose 6-phosphate in the cytosol. Mannose-6-phosphate isomerase (EC 5.3.1.8), encoded by WP_056863437.1.
- Nicotinamide adenine dinucleotide + D-Sorbitol 6-phosphate <=> D-Fructose 6-phosphate + H+ + Nicotinamide adenine dinucleotide - reduced in the cytosol. Sorbitol-6-phosphate dehydrogenase (EC 1.1.1.140), no gene assigned.
- H2O + Sucrose 6-phosphate => D-Fructose + D-Glucose 6-phosphate in the cytosol. Beta-fructofuranosidase (EC 3.2.1.26), no gene assigned.
- D-Glucose 1-phosphate <=> D-Glucose 6-phosphate in the cytosol. Phosphoglucomutase (EC 5.4.2.2, 5.4.2.5, 5.4.2.8), encoded by WP_228941550.1 or WP_228942497.1 or WP_228943275.1.
- D-Glucose 6-phosphate + UDPglucose => H+ + Alpha,alpha'-Trehalose 6-phosphate + UDP in the cytosol. Alpha,alpha-trehalose-phosphate synthase (UDP-forming) (EC 2.4.1.15), encoded by WP_056903450.1.
- H2O + Alpha,alpha'-Trehalose 6-phosphate => Phosphate + Trehalose in the cytosol. Trehalose-phosphatase (EC 3.1.3.12), encoded by WP_056863507.1.
- Trehalose <=> Maltose in the cytosol. Maltose trehalose isomerase (EC 5.4.99.16), encoded by WP_228941286.1 or WP_228942611.1.
- Maltose + Maltotriose => D-Glucose + Maltotetraose in the cytosol. Amylomaltase (maltotriose) (EC 2.4.1.25), encoded by WP_228942824.1.
- Maltose + Maltotetraose => D-Glucose + Maltopentaose in the cytosol. Amylomaltase (maltotetraose) (EC 2.4.1.25), encoded by WP_228942824.1.
- Maltose + Maltopentaose => D-Glucose + Maltohexaose in the cytosol. Amylomaltase (maltopentaose) (EC 2.4.1.25), encoded by WP_228942824.1.
- Maltose + Maltohexaose => D-Glucose + Maltoheptaose in the cytosol. Amylomaltase (maltohexaose) (EC 2.4.1.25), encoded by WP_228942824.1.
- H2O + Maltoheptaose => D-Glucose + Maltohexaose in the cytosol. Maltodextrin glucosidase (maltoheptaose) (EC 3.2.1.20), encoded by WP_228942841.1.
- H2O + Maltohexaose => D-Glucose + Maltopentaose in the cytosol. Maltodextrin glucosidase (maltohexaose) (EC 3.2.1.20), encoded by WP_228942841.1.
- H2O + Maltopentaose => D-Glucose + Maltotetraose in the cytosol. Maltodextrin glucosidase (maltopentaose) (EC 3.2.1.20, 3.2.1.74), encoded by WP_228942841.1.
- H2O + Maltotetraose => D-Glucose + Maltotriose in the cytosol. Maltodextrin glucosidase (maltotetraose), encoded by WP_228942841.1.
- H2O + Maltotriose => D-Glucose + Maltose in the cytosol. Maltodextrin glucosidase (maltotriose) (EC 3.2.1.20), encoded by WP_228942841.1.
- Phosphate + Trehalose => D-Glucose 1-phosphate + D-Glucose in the cytosol. TREP, encoded by WP_228943286.1.
- Alpha-D-Galactose 1-phosphate + UDPglucose <=> D-Glucose 1-phosphate + UDPgalactose in the cytosol. UDPglucose--hexose-1-phosphate uridylyltransferase (EC 2.7.7.12), no gene assigned.
- UDPglucose <=> UDPgalactose in the cytosol. UDPglucose 4-epimerase (EC 5.1.3.2), encoded by WP_056864283.1 or WP_228941706.1 or WP_228942045.1 or WP_228942531.1 or WP_228942705.1.
- Formyl-CoA(4-) + Oxalate <=> Formate + Oxalyl-CoA in the cytosol. Formyl-CoA Transferase (EC 2.8.3.16), encoded by WP_056865271.1.
- ATP + D-Fructose 1-phosphate => ADP + D-Fructose 1,6-bisphosphate + H+ in the cytosol. Fructose-1-phosphate kinase (EC 2.7.1.56), encoded by WP_228942179.1.
- H2O + Melibiose => D-Galactose + D-Glucose in the cytosol. A-galactosidase (melibiose) (EC 3.2.1.22), encoded by WP_228942841.1 or WP_228943406.1.
- ATP + D-Galactose <=> ADP + Alpha-D-Galactose 1-phosphate + H+ in the cytosol. Galactokinase (EC 2.7.1.6), encoded by WP_228941496.1.
- Galactitol 1-phosphate + Nicotinamide adenine dinucleotide <=> H+ + Nicotinamide adenine dinucleotide - reduced + D-Tagatose 6-phosphate in the cytosol. Galactitol-1-phosphate dehydrogenase (EC 1.1.1.251), encoded by WP_056862430.1.
- 3-Phosphohydroxypyruvate + H2O => Hydroxypyruvate + Phosphate in the cytosol. 3-phosphohydroxypyruvate phosphatase, encoded by WP_056863173.1.
- H+ + Hydroxypyruvate + Nicotinamide adenine dinucleotide - reduced => (R)-Glycerate + Nicotinamide adenine dinucleotide in the cytosol. Hydroxypyruvate reductase (NADH) (EC 1.1.1.26, 1.1.1.29, 1.1.1.81), encoded by WP_228942583.1.
- H+ + Hydroxypyruvate + Nicotinamide adenine dinucleotide phosphate - reduced => (R)-Glycerate + Nicotinamide adenine dinucleotide phosphate in the cytosol. Hydroxypyruvate reductase (NADPH) (EC 1.1.1.79, 1.1.1.81), encoded by WP_228942583.1.
- H2O + Lactose => D-Galactose + D-Glucose in the cytosol. B-galactosidase (EC 3.2.1.108, 3.2.1.23), encoded by WP_228941091.1.
- H2O + Lactose => D-Galactose + D-Glucose in the periplasm. B-galactosidase (EC 3.2.1.108, 3.2.1.23), no gene assigned.
- Flavin adenine dinucleotide oxidized + Isovaleryl-CoA <=> 3-Methylbut-2-enoyl-CoA + Flavin adenine dinucleotide reduced in the cytosol. 3-Methylbutanoyl-CoA:(acceptor) 2,3-oxidoreductase (EC 1.3.8.4, 1.3.8.7, 1.3.99.10), no gene assigned.
- Succinyl-CoA => (S)-Methylmalonyl-CoA in the cytosol. Methylmalonyl-CoA mutase, encoded by WP_228942915.1.
- H+ + (S)-Methylmalonyl-CoA => CO2 + Propanoyl-CoA in the cytosol. Methylmalonyl-CoA decarboxylase (EC 4.1.1.41, 4.1.1.9), no gene assigned.
- (R)-Methylmalonyl-CoA <=> (S)-Methylmalonyl-CoA in the cytosol. Methylmalonyl-CoA epimerase (EC 5.1.99.1), encoded by WP_056903856.1 or WP_228943010.1.
- Succinyl-CoA => (R)-Methylmalonyl-CoA in the cytosol. Methylmalonyl-CoA mutase (EC 5.4.99.2), encoded by WP_228942915.1 or (WP_228941766.1 and WP_228941767.1).
- 2-Phosphoglycolate + H2O => Glycolate + Phosphate in the cytosol. Phosphoglycolate phosphatase (EC 3.1.3.18), encoded by WP_056904048.1.
- Glycolate + Ubiquinone-8 => Glyoxylate + Ubiquinol-8 in the cytosol. Glycolate oxidase, encoded by WP_228943101.1.
- Glycolate + Menaquinone 8 => Glyoxylate + Menaquinol 8 in the cytosol. Glycolate oxidase, encoded by WP_228943101.1.
- 2-Demethylmenaquinone 8 + Glycolate => 2-Demethylmenaquinol 8 + Glyoxylate in the cytosol. Glycolate oxidase, encoded by WP_228943101.1.
- D-Mannose 1-phosphate <=> D-Mannose 6-phosphate in the cytosol. Phosphomannomutase (EC 5.4.2.8), encoded by WP_056863958.1 or WP_228941947.1.
- H2O + D-Mannose 6-phosphate => D-Mannose + Phosphate in the cytosol. Mannose 6-phosphate phosphatase, encoded by WP_056865191.1 or WP_056904048.1.
- ATP + D-Mannose => ADP + H+ + D-Mannose 6-phosphate in the cytosol. Hexokinase (D-mannose:ATP) (EC 2.7.1.1, 2.7.1.7), encoded by WP_228942150.1.
- H2O + Alpha-D-Ribose 5-phosphate => Phosphate + D-Ribose in the cytosol. Ribose 5-phosphate phosphatase, encoded by WP_056865191.1 or WP_056865892.1.
- L-Rhamnose <=> L-Rhamnulose in the cytosol. L-rhamnose isomerase (EC 5.3.1.14), encoded by WP_228941222.1.
- ATP + L-Rhamnulose => ADP + H+ + L-Rhamnulose 1-phosphate in the cytosol. Rhamnulokinase (EC 2.7.1.5), encoded by WP_228941220.1.
- L-Rhamnulose 1-phosphate <=> Dihydroxyacetone phosphate + L-Lactaldehyde in the cytosol. Rhamnulose-1-phosphate aldolase (EC 4.1.2.19), no gene assigned.
- Dihydroxyacetone phosphate + H2O => Dihydroxyacetone + Phosphate in the cytosol. Alkaline phosphatase (EC 3.1.3.1, 3.1.3.2), encoded by WP_082500094.1.
- H2O + L-Lactaldehyde + Nicotinamide adenine dinucleotide => 2 H+ + L-Lactate + Nicotinamide adenine dinucleotide - reduced in the cytosol. Lactaldehyde dehydrogenase (EC 1.2.1.22), encoded by WP_228941357.1 or WP_228941949.1.
- H2O + Sucrose => D-Fructose + D-Glucose in the cytosol. Sucrose hydrolyzing enzyme (EC 2.4.1.10, 2.4.1.4, 2.4.1.9, 3.2.1.10, 3.2.1.20, 3.2.1.26, 3.2.1.48), no gene assigned.
- 2-Oxoglutarate + O2 + Taurine => Aminoacetaldehyde + CO2 + H+ + Sulfite + Succinate in the cytosol. Taurine dioxygenase (EC 1.14.11.17), encoded by WP_056863224.1 or WP_228941166.1.
- Flavin adenine dinucleotide oxidized + Pentanoyl-CoA <=> Flavin adenine dinucleotide reduced + Pent-2-enoyl-CoA in the cytosol. Acyl-CoA dehydrogenase (pentanoyl-CoA), encoded by WP_056863939.1 or WP_056863987.1 or WP_228942211.1 or WP_228942213.1.

Genes: WP_227489291.1, WP_228942583.1, WP_228942597.1, WP_056864767.1, WP_056865846.1, WP_228941508.1, WP_056864437.1, WP_056865852.1, WP_228942746.1, WP_228941357.1, WP_228941949.1, WP_228941295.1, WP_082500094.1, WP_228941614.1, WP_228942824.1, WP_056865184.1, WP_228941255.1, WP_056863963.1, WP_228941663.1, WP_228942052.1, WP_228942830.1, WP_228942934.1, WP_228942520.1, WP_228941437.1, WP_228943121.1, WP_228941948.1, WP_200918912.1, WP_056865191.1, WP_056865271.1, WP_228942179.1, WP_056865892.1, WP_228943519.1, WP_228941496.1, WP_228942841.1, WP_228943406.1, WP_056904048.1, WP_056862430.1, WP_228943101.1, WP_056862389.1, WP_056904990.1, WP_228942145.1, WP_082503139.1, WP_228942578.1, WP_200918968.1, WP_228942150.1, WP_228942203.1, WP_056863173.1, WP_228941091.1, WP_056863437.1, WP_228941531.1, WP_228942104.1, WP_228943434.1, WP_056903856.1, WP_228943010.1, WP_228942915.1, WP_228941766.1, WP_228941767.1, WP_228941286.1, WP_228942611.1, WP_193661202.1, WP_056863942.1, WP_228941256.1, WP_228941688.1, WP_056863217.1, WP_056903247.1, WP_228941651.1, WP_228941652.1, WP_228941653.1, WP_228941650.1, WP_228941550.1, WP_228942497.1, WP_228943275.1, WP_056863958.1, WP_228941947.1, WP_228941222.1, WP_228941220.1, WP_056863224.1, WP_228941166.1, WP_056863507.1, WP_056903450.1, WP_228943286.1, WP_056864283.1, WP_228941706.1, WP_228942045.1, WP_228942531.1, WP_228942705.1, WP_056863939.1, WP_056863987.1, WP_228942211.1, WP_228942213.1

Subsystem: Alternate Carbon Metabolism